Biosynthesis of cofactors - Cydia strobilella (spruce-seed moth)
KEGG pathway cstb01240
Organism: Cydia strobilella (spruce-seed moth) (Eukaryotes > Animals > Insects > Lepidoptera)
Derived from the reference map by orthology, which does not show that the pathway is active here.
Class: Pathway map

Heme biosynthesis, animals and fungi, glycine => heme (module M00868, complete in this genome)
1) Glycine => 5-Aminolevulinate. Succinyl-CoA + Glycine <=> 5-Aminolevulinate + CoA + CO2 (R00830, EC 2.3.1.37). Catalysed by 5-aminolevulinate synthase: Alas (134743701).
2) 5-Aminolevulinate => Porphobilinogen. 2 5-Aminolevulinate <=> Porphobilinogen + 2 H2O (R00036, EC 4.2.1.24). Catalysed by porphobilinogen synthase: 134755180.
3) Porphobilinogen => Hydroxymethylbilane. 4 Porphobilinogen + H2O <=> Hydroxymethylbilane + 4 Ammonia (R00084, EC 2.5.1.61). Catalysed by hydroxymethylbilane synthase: l(3)02640 (134751888).
4) Hydroxymethylbilane => Uroporphyrinogen III. Hydroxymethylbilane <=> Uroporphyrinogen III + H2O (R03165, EC 4.2.1.75). Catalysed by uroporphyrinogen-III synthase: Uros1 (134749714).
5) Uroporphyrinogen III => Coproporphyrinogen III. Uroporphyrinogen III <=> Coproporphyrinogen III + 4 CO2 (R03197, EC 4.1.1.37). Catalysed by uroporphyrinogen decarboxylase: Urod (134741401).
6) Coproporphyrinogen III => Protoporphyrinogen IX. Coproporphyrinogen III + Oxygen <=> Protoporphyrinogen IX + 2 CO2 + 2 H2O (R03220, EC 1.3.3.3). Catalysed by coproporphyrinogen III oxidase: Coprox (134744832).
7) Protoporphyrinogen IX => Protoporphyrin. Protoporphyrinogen IX + 3 Oxygen <=> Protoporphyrin + 3 Hydrogen peroxide (R03222, EC 1.3.3.4). Catalysed by protoporphyrinogen/coproporphyrinogen III oxidase: Ppox (134743443).
8) Protoporphyrin => Heme. Protoporphyrin + Fe2+ <=> Heme + 2 H+ (R00310, EC 4.98.1.1). Catalysed by protoporphyrin/coproporphyrin ferrochelatase: FeCH (134753222).

Ubiquinone biosynthesis, eukaryotes, 4-hydroxybenzoate + polyprenyl-PP => ubiquinone (module M00128, complete in this genome)
1) 4-Hydroxybenzoate + all-trans-Polyprenyl diphosphate => 4-Hydroxy-3-polyprenylbenzoate. all-trans-Polyprenyl diphosphate + 4-Hydroxybenzoate <=> 4-Hydroxy-3-polyprenylbenzoate + Diphosphate (R05000, EC 2.5.1.39). Catalysed by 4-hydroxybenzoate polyprenyltransferase: Coq2 (134753211).
2) 4-Hydroxy-3-polyprenylbenzoate => 3,4-Dihydroxy-5-polyprenylbenzoate. 4-Hydroxy-3-polyprenylbenzoate + 2 Reduced [2Fe-2S] ferredoxin + Oxygen + 2 H+ <=> 3,4-Dihydroxy-5-polyprenylbenzoate + 2 Oxidized [2Fe-2S] ferredoxin + H2O (R08770, EC 1.14.15.45). Catalysed by 4-hydroxy-3-polyprenylbenzoate 5-hydroxylase / 2-methoxy-6-polyprenylphenol 4-hydroxylase: Coq6 (134748303).
3) 3,4-Dihydroxy-5-polyprenylbenzoate => 3-Methoxy-4-hydroxy-5-polyprenylbenzoate. 3,4-Dihydroxy-5-polyprenylbenzoate + S-Adenosyl-L-methionine <=> 3-Methoxy-4-hydroxy-5-polyprenylbenzoate + S-Adenosyl-L-homocysteine (R08771, EC 2.1.1.114). Catalysed by polyprenyldihydroxybenzoate methyltransferase / 3-demethylubiquinol 3-O-methyltransferase: Coq3 (134744986).
4) 3-Methoxy-4-hydroxy-5-polyprenylbenzoate => 2-Polyprenyl-6-methoxyphenol. 3-Methoxy-4-hydroxy-5-polyprenylbenzoate <=> 2-Polyprenyl-6-methoxyphenol + CO2 (R08772, EC 4.1.1.130). Catalysed by 4-hydroxy-3-methoxy-5-polyprenylbenzoate decarboxylase: Coq4 (134749018).
5) 2-Polyprenyl-6-methoxyphenol => 2-Methoxy-6-all-trans-polyprenyl-1,4-benzoquinol. 2-Polyprenyl-6-methoxyphenol + 2 Reduced [2Fe-2S] ferredoxin + Oxygen + 2 H+ <=> 2-Methoxy-6-all-trans-polyprenyl-1,4-benzoquinol + 2 Oxidized [2Fe-2S] ferredoxin + H2O (R13426, EC 1.14.15.46). Catalysed by 4-hydroxy-3-polyprenylbenzoate 5-hydroxylase / 2-methoxy-6-polyprenylphenol 4-hydroxylase: Coq6.
6) 2-Methoxy-6-all-trans-polyprenyl-1,4-benzoquinol => 5-Methoxy-2-methyl-3-(all-trans-polyprenyl)benzene-1,4-diol. S-Adenosyl-L-methionine + 2-Methoxy-6-all-trans-polyprenyl-1,4-benzoquinol <=> S-Adenosyl-L-homocysteine + 5-Methoxy-2-methyl-3-(all-trans-polyprenyl)benzene-1,4-diol (R09737, EC 2.1.1.201). Catalysed by 2-methoxy-6-polyprenyl-1,4-benzoquinol methylase: Coq5 (134749945).
7) 5-Methoxy-2-methyl-3-(all-trans-polyprenyl)benzene-1,4-diol => 2-Polyprenyl-3-methyl-6-methoxy-1,4-benzoquinone. Reaction R13456. No gene is listed for this step.
8) 2-Polyprenyl-3-methyl-6-methoxy-1,4-benzoquinone => 2-Polyprenyl-3-methyl-5-hydroxy-6-methoxy-1,4-benzoquinone. 2-Polyprenyl-3-methyl-6-methoxy-1,4-benzoquinone + NADH + Oxygen <=> 2-Polyprenyl-3-methyl-5-hydroxy-6-methoxy-1,4-benzoquinone + NAD+ + H2O (R13408, EC 1.14.13.253). Catalysed by 3-demethoxyubiquinone 3-hydroxylase (NADH): Coq7 (134755685).
9) 2-Polyprenyl-3-methyl-5-hydroxy-6-methoxy-1,4-benzoquinone => Ubiquinone. 2-Polyprenyl-3-methyl-5-hydroxy-6-methoxy-1,4-benzoquinone + S-Adenosyl-L-methionine <=> Ubiquinone + S-Adenosyl-L-homocysteine (R08781, EC 2.1.1.64). Catalysed by polyprenyldihydroxybenzoate methyltransferase / 3-demethylubiquinol 3-O-methyltransferase: Coq3.

Adenine ribonucleotide biosynthesis, IMP => ADP,ATP (module M00049, complete in this genome)
1) IMP => N6-(1,2-Dicarboxyethyl)-AMP. GTP + IMP + L-Aspartate <=> GDP + Orthophosphate + N6-(1,2-Dicarboxyethyl)-AMP (R01135, EC 6.3.4.4). Catalysed by adenylosuccinate synthase: Adss (134748395).
2) N6-(1,2-Dicarboxyethyl)-AMP => AMP. N6-(1,2-Dicarboxyethyl)-AMP <=> Fumarate + AMP (R01083, EC 4.3.2.2). Catalysed by adenylosuccinate lyase: Adsl (134744397).
3) AMP => ADP. ATP + AMP <=> 2 ADP (R00127, EC 2.7.4.3). Catalysed by adenylate kinase: 134740509, 134740896, 134740897, 134742898, 134753793, Ak2 (134756032); adenylate kinase: Ak6 (134755686). Alternatively: Nucleoside triphosphate + AMP <=> NDP + ADP (R00333, EC 2.7.4.10). Catalysed by nucleoside-triphosphate--adenylate kinase: Ak3 (134753889).
4) ADP => ATP. ATP + NDP <=> ADP + Nucleoside triphosphate (R00331, EC 2.7.4.6). Catalysed by nucleoside-diphosphate kinase: 134746405, awd (134754020), nmdyn-D7 (134755779), 134756205.

Pyrimidine ribonucleotide biosynthesis, UMP => UDP/UTP,CDP/CTP (module M00052, complete in this genome)
1) UMP <=> UDP. ATP + UMP <=> ADP + UDP (R00158, EC 2.7.4.14). Catalysed by UMP-CMP kinase: Dak1 (134749268).
2) UDP <=> UTP. ATP + UDP <=> ADP + UTP (R00156, EC 2.7.4.6). Catalysed by nucleoside-diphosphate kinase: 134746405, awd, nmdyn-D7, 134756205.
3) UTP => CTP. ATP + UTP + Ammonia <=> ADP + Orthophosphate + CTP (R00571, EC 6.3.4.2). Catalysed by CTP synthase: Ctps (134743735). Alternatively: ATP + UTP + L-Glutamine + H2O <=> ADP + Orthophosphate + CTP + L-Glutamate (R00573, EC 6.3.4.2). Catalysed by CTP synthase: Ctps.
4) CTP <=> CDP. ATP + CDP <=> ADP + CTP (R00570, EC 2.7.4.6). Catalysed by nucleoside-diphosphate kinase: 134746405, awd, nmdyn-D7, 134756205.

C1-unit interconversion, eukaryotes (module M00141, complete in this genome)
1) Tetrahydrofolate => 5,10-Methylenetetrahydrofolate. 5,10-Methylenetetrahydrofolate + Glycine + H2O <=> Tetrahydrofolate + L-Serine (R00945, EC 2.1.2.1). Catalysed by glycine hydroxymethyltransferase: Shmt (134744427).
2) 5,10-Methylenetetrahydrofolate <=> 5,10-Methenyltetrahydrofolate. 5,10-Methylenetetrahydrofolate + NADP+ <=> 5,10-Methenyltetrahydrofolate + NADPH (R01220, EC 1.5.1.5). Catalysed by methylenetetrahydrofolate dehydrogenase (NADP+) / methenyltetrahydrofolate cyclohydrolase / formyltetrahydrofolate synthetase: pug (134748292). Alternatively: 5,10-Methylenetetrahydrofolate + NAD+ <=> 5,10-Methenyltetrahydrofolate + NADH (R01218, EC 1.5.1.15). Catalysed by methylenetetrahydrofolate dehydrogenase(NAD+) / 5,10-methenyltetrahydrofolate cyclohydrolase: Nmdmc (134748702).
3) 5,10-Methenyltetrahydrofolate <=> 10-Formyltetrahydrofolate. 5,10-Methenyltetrahydrofolate + H2O <=> 10-Formyltetrahydrofolate + H+ (R01655, EC 3.5.4.9). Catalysed by methylenetetrahydrofolate dehydrogenase (NADP+) / methenyltetrahydrofolate cyclohydrolase / formyltetrahydrofolate synthetase: pug; methylenetetrahydrofolate dehydrogenase(NAD+) / 5,10-methenyltetrahydrofolate cyclohydrolase: Nmdmc.
4) 10-Formyltetrahydrofolate => Tetrahydrofolate. Tetrahydrofolate + Formate + ATP <=> ADP + Orthophosphate + 10-Formyltetrahydrofolate (R00943, EC 6.3.4.3). Catalysed by methylenetetrahydrofolate dehydrogenase (NADP+) / methenyltetrahydrofolate cyclohydrolase / formyltetrahydrofolate synthetase: pug.

Coenzyme A biosynthesis, pantothenate => CoA (module M00120, complete in this genome)
1) Pantothenate => D-4'-Phosphopantothenate. ATP + Pantothenate <=> ADP + D-4'-Phosphopantothenate (R03018, EC 2.7.1.33). Catalysed by type II pantothenate kinase: fbl (134752150), 134755069.
2) D-4'-Phosphopantothenate => (R)-4'-Phosphopantothenoyl-L-cysteine. ATP + D-4'-Phosphopantothenate + L-Cysteine <=> AMP + Diphosphate + (R)-4'-Phosphopantothenoyl-L-cysteine (R04230, EC 6.3.2.51). Catalysed by phosphopantothenate---cysteine ligase (ATP): Ppcs (134749026).
3) (R)-4'-Phosphopantothenoyl-L-cysteine => Pantetheine 4'-phosphate. (R)-4'-Phosphopantothenoyl-L-cysteine <=> Pantetheine 4'-phosphate + CO2 (R03269, EC 4.1.1.36). Catalysed by phosphopantothenoylcysteine decarboxylase: Ppcdc (134745798).
4) Pantetheine 4'-phosphate => Dephospho-CoA. ATP + Pantetheine 4'-phosphate <=> Diphosphate + Dephospho-CoA (R03035, EC 2.7.7.3). Catalysed by phosphopantetheine adenylyltransferase / dephospho-CoA kinase: Ppat-Dpck (134746172).
5) Dephospho-CoA => CoA. ATP + Dephospho-CoA <=> ADP + CoA (R00130, EC 2.7.1.24). Catalysed by phosphopantetheine adenylyltransferase / dephospho-CoA kinase: Ppat-Dpck.

Molybdenum cofactor biosynthesis, GTP => molybdenum cofactor (module M00880, complete in this genome)
1) GTP => (8S)-3',8-Cyclo-7,8-dihydroguanosine 5'-triphosphate. GTP + S-Adenosyl-L-methionine + Reduced acceptor <=> (8S)-3',8-Cyclo-7,8-dihydroguanosine 5'-triphosphate + 5'-Deoxyadenosine + L-Methionine + Acceptor (R09394, EC 4.1.99.22). Catalysed by GTP 3',8-cyclase / cyclic pyranopterin monophosphate synthase: 134744629.
2) (8S)-3',8-Cyclo-7,8-dihydroguanosine 5'-triphosphate => Precursor Z. (8S)-3',8-Cyclo-7,8-dihydroguanosine 5'-triphosphate + H2O <=> Precursor Z + Diphosphate (R11372, EC 4.6.1.17). Catalysed by GTP 3',8-cyclase / cyclic pyranopterin monophosphate synthase: 134744629.
3) Precursor Z => Molybdopterin. Precursor Z + 2 Thiocarboxy-[sulfur-carrier protein] <=> Molybdopterin + 2 Sulfur-carrier protein (R09395, EC 2.8.1.12). Catalysed by molybdopterin synthase catalytic subunit: Mocs2B (134748645).
4) Molybdopterin => Adenylated molybdopterin. ATP + Molybdopterin <=> Diphosphate + Adenylated molybdopterin (R09726, EC 2.7.7.75). Catalysed by gephyrin: cin (134750273).
5) Adenylated molybdopterin => Molybdoenzyme molybdenum cofactor. Adenylated molybdopterin + Molybdate <=> Molybdoenzyme molybdenum cofactor + AMP + H2O (R09735, EC 2.10.1.1). Catalysed by gephyrin: cin.

Lipoic acid biosynthesis, animals and bacteria, octanoyl-ACP => dihydrolipoyl-H => dihydrolipoyl-E2 (module M00883, complete in this genome)
1) Octanoyl-[acp] => [Glycine cleavage system H]-N6-octanoyl-L-lysine. Octanoyl-[acp] + Glycine cleavage system H <=> [Glycine cleavage system H]-N6-octanoyl-L-lysine + Acyl-carrier protein (R12428, EC 2.3.1.181). Catalysed by lipoyl(octanoyl) transferase 2: 134746934, Lipt2 (134753975).
2) [Glycine cleavage system H]-N6-octanoyl-L-lysine => Dihydrolipoylprotein. [Glycine cleavage system H]-N6-octanoyl-L-lysine + [Fe-S] cluster scaffold protein carrying a [4Fe-4S]2+ cluster + 2 S-Adenosyl-L-methionine + 2 Reduced [2Fe-2S] ferredoxin + 8 H+ <=> Dihydrolipoylprotein + [Fe-S] cluster scaffold protein + 2 Hydrogen sulfide + 4 Fe2+ + 2 L-Methionine + 2 5'-Deoxyadenosine + 2 Oxidized [2Fe-2S] ferredoxin (R12424, EC 2.8.1.8). Catalysed by lipoyl synthase: Las (134741346).
3) Dihydrolipoylprotein => Enzyme N6-(dihydrolipoyl)lysine. Dihydrolipoylprotein + Lipoyl-carrier protein E2 <=> Glycine cleavage system H + Enzyme N6-(dihydrolipoyl)lysine (R12432, EC 2.3.1.204). Catalysed by lipoyltransferase 1: Lipt1 (134755772).

Glutathione biosynthesis, glutamate => glutathione (module M00118, complete in this genome)
1) L-Glutamate => gamma-L-Glutamyl-L-cysteine. ATP + L-Glutamate + L-Cysteine <=> ADP + Orthophosphate + gamma-L-Glutamyl-L-cysteine (R00894, EC 6.3.2.2). Catalysed by glutamate---cysteine ligase catalytic subunit: Gclc (134754842); glutamate---cysteine ligase regulatory subunit: Gclm (134750824).
2) gamma-L-Glutamyl-L-cysteine => Glutathione. ATP + gamma-L-Glutamyl-L-cysteine + Glycine <=> ADP + Orthophosphate + Glutathione (R00497, EC 6.3.2.3). Catalysed by glutathione synthase: 134750938.

Ascorbate biosynthesis, animals, glucose-1P => ascorbate (module M00129, partly present)
1) D-Glucose 1-phosphate => UDP-glucose. UTP + D-Glucose 1-phosphate <=> Diphosphate + UDP-glucose (R00289, EC 2.7.7.9). Catalysed by UTP--glucose-1-phosphate uridylyltransferase: UGP (134748792).
2) UDP-glucose => UDP-glucuronate. UDP-glucose + H2O + 2 NAD+ <=> UDP-glucuronate + 2 NADH + 2 H+ (R00286, EC 1.1.1.22). Catalysed by UDPglucose 6-dehydrogenase: sgl (134751999).
3) UDP-glucuronate => beta-D-Glucuronoside. UDP-glucuronate + ROH <=> UDP + beta-D-Glucuronoside (R01383, EC 2.4.1.17). Catalysed by glucuronosyltransferase: 134742180, 134743957, 134743958, 134744274, 134745578, 134745579, 134745580, 134745619, 134745621, 134745622, 134746020, 134746082, UGT46A2 (134746094), 134746198, 134746289, 134747837, 134747838, UGT44A1 (134747839), 134747928, 134747929, Ugt2 (134748297), UGT47A1 (134748608), 134748903, 134748904, 134748910, 134750679, 134750793, UGT41A1 (134752295), 134755481, 134755748, 134755757.
4) beta-D-Glucuronoside => D-Glucuronate. H2O + beta-D-Glucuronoside <=> D-Glucuronate + Alcohol (R01478, EC 3.2.1.31). Catalysed by beta-glucuronidase: 134746181.
5) D-Glucuronate => L-Gulonate. L-Gulonate + NADP+ <=> D-Glucuronate + NADPH + H+ (R01481, EC 1.1.1.2). Catalysed by alcohol dehydrogenase (NADP+): 134748434.
6) L-Gulonate => L-Gulono-1,4-lactone. L-Gulono-1,4-lactone + H2O <=> L-Gulonate (R02933, EC 3.1.1.17). Catalysed by gluconolactonase: 134744848, 134744902, 134746865, 134756135.
7) L-Gulono-1,4-lactone => Ascorbate. Reaction R03184 then R00647 or R10053. No gene is listed for this step.

De novo pyrimidine biosynthesis, glutamine (+ PRPP) => UMP (module M00051, partly present)
1) L-Glutamine => Carbamoyl phosphate. 2 ATP + L-Glutamine + HCO3- + H2O <=> 2 ADP + Orthophosphate + L-Glutamate + Carbamoyl phosphate (R00575, EC 6.3.5.5). Catalysed by carbamoyl-phosphate synthase / aspartate carbamoyltransferase / dihydroorotase: rudimentary (134742103).
2) Carbamoyl phosphate => N-Carbamoyl-L-aspartate. Carbamoyl phosphate + L-Aspartate <=> Orthophosphate + N-Carbamoyl-L-aspartate (R01397, EC 2.1.3.2). Catalysed by carbamoyl-phosphate synthase / aspartate carbamoyltransferase / dihydroorotase: rudimentary.
3) N-Carbamoyl-L-aspartate => (S)-Dihydroorotate. (S)-Dihydroorotate + H2O <=> N-Carbamoyl-L-aspartate (R01993, EC 3.5.2.3). Catalysed by carbamoyl-phosphate synthase / aspartate carbamoyltransferase / dihydroorotase: rudimentary.
4) (S)-Dihydroorotate => Orotate. (S)-Dihydroorotate + Quinone <=> Orotate + Hydroquinone (R01868, EC 1.3.5.2). Catalysed by dihydroorotate dehydrogenase: Dhod (134744625).
5) Orotate + 5-Phospho-alpha-D-ribose 1-diphosphate => Orotidine 5'-phosphate. Orotidine 5'-phosphate + Diphosphate <=> Orotate + 5-Phospho-alpha-D-ribose 1-diphosphate (R01870, EC 2.4.2.10). Catalysed by uridine monophosphate synthetase: r-l (134744029).
6) Orotidine 5'-phosphate => UMP. Orotidine 5'-phosphate <=> UMP + CO2 (R00965, EC 4.1.1.23). Catalysed by uridine monophosphate synthetase: r-l.

Heme biosynthesis, bacteria, glutamyl-tRNA => coproporphyrin III => heme (module M00926, partly present)
1) L-Glutamyl-tRNA(Glu) => (S)-4-Amino-5-oxopentanoate. Reaction R04109. No gene is listed for this step.
2) (S)-4-Amino-5-oxopentanoate => 5-Aminolevulinate. Reaction R02272. No gene is listed for this step.
3) 5-Aminolevulinate => Porphobilinogen. Reaction R00036 (134755180), as in step 2 of module M00868.
4) Porphobilinogen => Hydroxymethylbilane. Reaction R00084 (l(3)02640), as in step 3 of module M00868.
5) Hydroxymethylbilane => Uroporphyrinogen III. Reaction R03165 (Uros1), as in step 4 of module M00868.
6) Uroporphyrinogen III => Coproporphyrinogen III. Reaction R03197 (Urod), as in step 5 of module M00868.
7) Coproporphyrinogen III => Coproporphyrin III. Coproporphyrinogen III + 3 Oxygen <=> Coproporphyrin III + 3 Hydrogen peroxide (R04178, EC 1.3.3.15). Catalysed by protoporphyrinogen/coproporphyrinogen III oxidase: Ppox.
8) Coproporphyrin III => Fe-coproporphyrin III. Fe-coproporphyrin III + 2 H+ <=> Coproporphyrin III + Fe2+ (R11329, EC 4.99.1.9). Catalysed by protoporphyrin/coproporphyrin ferrochelatase: FeCH.
9) Fe-coproporphyrin III => Heme. Reaction R11522. No gene is listed for this step.

NAD biosynthesis, tryptophan => quinolinate => NAD (module M00912, partly present)
1) L-Tryptophan => L-Formylkynurenine. L-Tryptophan + Oxygen <=> L-Formylkynurenine (R00678, EC 1.13.11.11). Catalysed by tryptophan 2,3-dioxygenase: vermilion (134747218).
2) L-Formylkynurenine => L-Kynurenine. L-Formylkynurenine + H2O <=> Formate + L-Kynurenine (R01959, EC 3.5.1.9). Catalysed by arylformamidase: 134753968.
3) L-Kynurenine => 3-Hydroxy-L-kynurenine. L-Kynurenine + Oxygen + NADPH + H+ <=> 3-Hydroxy-L-kynurenine + NADP+ + H2O (R01960, EC 1.14.13.9). Catalysed by kynurenine 3-monooxygenase: cn (134742477).
4) 3-Hydroxy-L-kynurenine => 3-Hydroxyanthranilate. 3-Hydroxy-L-kynurenine + H2O <=> 3-Hydroxyanthranilate + L-Alanine (R02668, EC 3.7.1.3). Catalysed by kynureninase: Kynu (134748912).
5) 3-Hydroxyanthranilate => 2-Amino-3-carboxymuconate semialdehyde. Reaction R02665. No gene is listed for this step.
6) 2-Amino-3-carboxymuconate semialdehyde => Quinolinate. Quinolinate + H2O <=> 2-Amino-3-carboxymuconate semialdehyde (R04293). Non-enzymatic.
7) Quinolinate => Nicotinate D-ribonucleotide. Reaction R03348. No gene is listed for this step.
8) Nicotinate D-ribonucleotide => Deamino-NAD+. ATP + Nicotinate D-ribonucleotide <=> Diphosphate + Deamino-NAD+ (R03005, EC 2.7.7.1, 2.7.7.18). Catalysed by nicotinamide mononucleotide adenylyltransferase: Nmnat (134750574).
9) Deamino-NAD+ => NAD+. ATP + Deamino-NAD+ + L-Glutamine + H2O <=> AMP + Diphosphate + NAD+ + L-Glutamate (R00257, EC 6.3.5.1). Catalysed by NAD+ synthase (glutamine-hydrolysing): Nadsyn (134741603).

Lipoic acid biosynthesis, plants and bacteria, octanoyl-ACP => dihydrolipoyl-E2/H (module M00881, partly present)
1) Octanoyl-[acp] => [Lipoyl-carrier protein E2]-N6-octanoyl-L-lysine. Octanoyl-[acp] + Lipoyl-carrier protein E2 <=> [Lipoyl-carrier protein E2]-N6-octanoyl-L-lysine + Acyl-carrier protein (R12427, EC 2.3.1.181). Catalysed by lipoyltransferase 1: Lipt1.
2) [Lipoyl-carrier protein E2]-N6-octanoyl-L-lysine => Enzyme N6-(dihydrolipoyl)lysine. [Lipoyl-carrier protein E2]-N6-octanoyl-L-lysine + [Fe-S] cluster scaffold protein carrying a [4Fe-4S]2+ cluster + 2 S-Adenosyl-L-methionine + 2 Reduced [2Fe-2S] ferredoxin + 8 H+ <=> Enzyme N6-(dihydrolipoyl)lysine + [Fe-S] cluster scaffold protein + 2 Hydrogen sulfide + 4 Fe2+ + 2 L-Methionine + 2 5'-Deoxyadenosine + 2 Oxidized [2Fe-2S] ferredoxin (R12423, EC 2.8.1.8). Catalysed by lipoyl synthase: Las.
3) From the substrate of step 1: Octanoyl-[acp] => [Glycine cleavage system H]-N6-octanoyl-L-lysine. Reaction R12428 (134746934, Lipt2), as in step 1 of module M00883.
4) [Glycine cleavage system H]-N6-octanoyl-L-lysine => Dihydrolipoylprotein. Reaction R12424 (Las), as in step 2 of module M00883.

Further reactions
* L-Glutamate => L-Glutamyl-tRNA(Glu). tRNA(Glu) + L-Glutamate + ATP <=> L-Glutamyl-tRNA(Glu) + Diphosphate + AMP (R05578, EC 6.1.1.17). Catalysed by glutamyl-tRNA synthetase: GluRS-m (134754306); bifunctional glutamyl/prolyl-tRNA synthetase: GluProRS (134748337).
* Malonyl-[acp] methyl ester => 3-Ketoglutaryl-[acp] methyl ester. Malonyl-[acp] methyl ester + Malonyl-[acyl-carrier protein] <=> 3-Ketoglutaryl-[acp] methyl ester + CO2 + Acyl-carrier protein (R10115, EC 2.3.1.179). Catalysed by 3-oxoacyl-[acyl-carrier-protein] synthase II: 134742391.
* Glutaryl-[acp] methyl ester => 3-Ketopimeloyl-[acp] methyl ester. Glutaryl-[acp] methyl ester + Malonyl-[acyl-carrier protein] <=> 3-Ketopimeloyl-[acp] methyl ester + CO2 + Acyl-carrier protein (R10119, EC 2.3.1.179). Catalysed by 3-oxoacyl-[acyl-carrier-protein] synthase II: 134742391.
* Riboflavin => FMN. ATP + Riboflavin <=> ADP + FMN (R00549, EC 2.7.1.26). Catalysed by riboflavin kinase: Rfk (134756172).
* FMN => FAD. ATP + FMN <=> Diphosphate + FAD (R00161, EC 2.7.7.2). Catalysed by FAD synthetase: 134743269.
* D-Fructose 6-phosphate => D-Mannose 6-phosphate. D-Mannose 6-phosphate <=> D-Fructose 6-phosphate (R00772, EC 5.3.1.8). Catalysed by mannose-6-phosphate isomerase: Mpi (134751087).
* D-Mannose 6-phosphate <=> D-Mannose 1-phosphate (R01818, EC 5.4.2.8). Catalysed by phosphomannomutase: Pmm2 (134744012).
* D-Mannose 1-phosphate => GDP-mannose. GTP + D-Mannose 1-phosphate <=> Diphosphate + GDP-mannose (R00885, EC 2.7.7.13). Catalysed by mannose-1-phosphate guanylyltransferase: Gmppa (134750942), Gmppb (134755817).
* Dihydropteroate => Dihydrofolate. ATP + Dihydropteroate + L-Glutamate <=> ADP + Orthophosphate + Dihydrofolate (R02237, EC 6.3.2.17). Catalysed by folylpolyglutamate synthase: 134754667.
* Dihydrofolate <=> Tetrahydrofolate. Tetrahydrofolate + NAD+ <=> Dihydrofolate + NADH + H+ (R00936, EC 1.5.1.3). Catalysed by dihydrofolate reductase: Dhfr (134752647).
* Dihydrofolate <=> Tetrahydrofolate. Tetrahydrofolate + NADP+ <=> Dihydrofolate + NADPH + H+ (R00939, EC 1.5.1.3). Catalysed by dihydrofolate reductase: Dhfr.
* 2-Oxo-3-hydroxy-4-phosphobutanoate <=> O-Phospho-4-hydroxy-L-threonine. O-Phospho-4-hydroxy-L-threonine + 2-Oxoglutarate <=> 2-Oxo-3-hydroxy-4-phosphobutanoate + L-Glutamate (R05085, EC 2.6.1.52). Catalysed by phosphoserine aminotransferase: Psat1 (134743614).
* Pyridoxine phosphate => Pyridoxal phosphate. Pyridoxine phosphate + Oxygen <=> Hydrogen peroxide + Pyridoxal phosphate (R00278, EC 1.4.3.5). Catalysed by pyridoxamine 5'-phosphate oxidase: 134745947, 134745950.
* Thiamin monophosphate => Thiamine. Thiamin monophosphate + H2O <=> Thiamine + Orthophosphate (R02135, EC 3.1.3.1). Catalysed by alkaline phosphatase: 134744726, 134746247, 134746249, 134746414, 134746416, Alp12 (134747616).
* Thiamine => Thiamin diphosphate. ATP + Thiamine <=> AMP + Thiamin diphosphate (R00619, EC 2.7.6.2). Catalysed by thiamine pyrophosphokinase: 134743339.
* L-Valine <=> 3-Methyl-2-oxobutanoic acid. L-Valine + 2-Oxoglutarate <=> 3-Methyl-2-oxobutanoic acid + L-Glutamate (R01214, EC 2.6.1.42). Catalysed by branched-chain amino acid aminotransferase: Bcat (134741523).
* 3-Aminopropanal => beta-Alanine. 3-Aminopropanal + NAD+ + H2O <=> beta-Alanine + NADH + H+ (R00904, EC 1.2.1.3). Catalysed by aldehyde dehydrogenase (NAD+): 134742642, 134742653, 134743607, 134743608, 134743609, 134743610, Aldh (134749003), Aldh-III (134749541).
* 7,8-Dihydroneopterin 3'-triphosphate => 7,8-Dihydroneopterin. 7,8-Dihydroneopterin 3'-triphosphate + 3 H2O <=> 7,8-Dihydroneopterin + 3 Orthophosphate (R04620, EC 3.1.3.1). Catalysed by alkaline phosphatase: 134744726, 134746247, 134746249, 134746414, 134746416, Alp12.
* Phylloquinol => Vitamin K1 epoxide. Gla protein + Vitamin K1 epoxide + H2O <=> Gla protein precursor + Phylloquinol + CO2 + Oxygen (R05144, EC 4.1.1.90). Catalysed by vitamin K-dependent gamma-carboxylase: 134742744.
* Vitamin K1 epoxide => Phylloquinone. Phylloquinone + Oxidized dithiothreitol + H2O <=> Vitamin K1 epoxide + Dithiothreitol (R03511, EC 1.17.4.4). Catalysed by vitamin-K-epoxide reductase (warfarin-sensitive): Vkor (134746095).
* Heme => Heme O. Heme + H2O + trans,trans-Farnesyl diphosphate <=> Heme O + Diphosphate (R07411, EC 2.5.1.141). Catalysed by heme o synthase: Cox10 (134742176).
* Heme O => Heme A. Heme O + H2O + 2 Acceptor <=> Heme A + 2 Reduced acceptor (R07412, EC 1.17.99.9). Catalysed by heme a synthase: 134745053.
* GTP => 7,8-Dihydroneopterin 3'-triphosphate. GTP + H2O <=> 7,8-Dihydroneopterin 3'-triphosphate + Formate (R00424, EC 3.5.4.16). Catalysed by GTP cyclohydrolase IA: Pu (134751839).
* 7,8-Dihydroneopterin 3'-triphosphate => 6-Pyruvoyltetrahydropterin. 7,8-Dihydroneopterin 3'-triphosphate <=> 6-Pyruvoyltetrahydropterin + Triphosphate (R04286, EC 4.2.3.12). Catalysed by 6-pyruvoyltetrahydropterin/6-carboxytetrahydropterin synthase: purple (134755799).
* 6-Pyruvoyltetrahydropterin => Tetrahydrobiopterin. Tetrahydrobiopterin + 2 NADP+ <=> 6-Pyruvoyltetrahydropterin + 2 NADPH + 2 H+ (R08208, EC 1.1.1.153). Catalysed by sepiapterin reductase: Sptr (134746425).
* Menaquinol => 2,3-Epoxymenaquinone. 2,3-Epoxymenaquinone + Gla protein + H2O <=> Menaquinol + Gla protein precursor + CO2 + Oxygen (R09991, EC 4.1.1.90). Catalysed by vitamin K-dependent gamma-carboxylase: 134742744.
* 2,3-Epoxymenaquinone => Menaquinone. 2,3-Epoxymenaquinone + Dithiothreitol <=> Menaquinone + Oxidized dithiothreitol + H2O (R09992, EC 1.17.4.4). Catalysed by vitamin-K-epoxide reductase (warfarin-sensitive): Vkor.
* NAD+ => NADP+. ATP + NAD+ <=> ADP + NADP+ (R00104, EC 2.7.1.23). Catalysed by NAD+ kinase: 134746805, Nadk2 (134752926).
* Dihydrofolate <=> Folate. Dihydrofolate + NAD+ <=> Folate + NADH + H+ (R02235, EC 1.5.1.3). Catalysed by dihydrofolate reductase: Dhfr.
* Folate => Tetrahydrofolate. Tetrahydrofolate + 2 NAD+ <=> Folate + 2 NADH + 2 H+ (R00937, EC 1.5.1.3). Catalysed by dihydrofolate reductase: Dhfr.
* Tetrahydrofolate <=> THF-L-glutamate. ATP + Tetrahydrofolate + L-Glutamate <=> ADP + Orthophosphate + THF-L-glutamate (R00942, EC 6.3.2.17). Catalysed by folylpolyglutamate synthase: 134754667.
* Folate => Tetrahydrofolate. Tetrahydrofolate + 2 NADP+ <=> Folate + 2 NADPH + 2 H+ (R00940, EC 1.5.1.3). Catalysed by dihydrofolate reductase: Dhfr.
* Dihydrofolate <=> Folate. Dihydrofolate + NADP+ <=> Folate + NADPH + H+ (R02236, EC 1.5.1.3). Catalysed by dihydrofolate reductase: Dhfr.
* Enzyme N6-(dihydrolipoyl)lysine <=> Enzyme N6-(lipoyl)lysine. Enzyme N6-(dihydrolipoyl)lysine + NAD+ <=> Enzyme N6-(lipoyl)lysine + NADH + H+ (R07618, EC 1.8.1.4). Catalysed by dihydrolipoyl dehydrogenase: DLDH (134743092).
* Pyridoxal <=> Pyridoxal phosphate. Pyridoxal phosphate + H2O <=> Pyridoxal + Orthophosphate (R00173, EC 3.1.3.74). Catalysed by pyridoxal phosphate phosphatase PHOSPHO2: 134752169.
* Pyridoxal <=> Pyridoxal phosphate. ATP + Pyridoxal <=> ADP + Pyridoxal phosphate (R00174, EC 2.7.1.35). Catalysed by pyridoxine kinase: Pdxk (134746116).
* L-Methionine => S-Adenosyl-L-methionine. Orthophosphate + Diphosphate + S-Adenosyl-L-methionine <=> ATP + L-Methionine + H2O (R00177, EC 2.5.1.6). Catalysed by S-adenosylmethionine synthetase: Sam-S (134743577).
* Nicotinate => Nicotinate D-ribonucleotide. Nicotinate D-ribonucleotide + Diphosphate + ADP + Orthophosphate <=> Nicotinate + 5-Phospho-alpha-D-ribose 1-diphosphate + ATP + H2O + H+ (R01724, EC 6.3.4.21). Catalysed by nicotinate phosphoribosyltransferase: Naprt (134755733).
* Pyridoxine <=> Pyridoxine phosphate. ATP + Pyridoxine <=> ADP + Pyridoxine phosphate (R01909, EC 2.7.1.35). Catalysed by pyridoxine kinase: Pdxk.
* Pyridoxine <=> Pyridoxine phosphate. Pyridoxine + Orthophosphate <=> Pyridoxine phosphate + H2O (R01911, EC 3.1.3.74). Catalysed by pyridoxal phosphate phosphatase PHOSPHO2: 134752169.
* Retinol <=> Retinal. Retinol + NAD+ <=> Retinal + NADH + H+ (R02124, EC 1.1.1.105). Catalysed by all-trans-retinol dehydrogenase (NAD+): 134746572, 134746573, 134755669, 134755672, 134756192.
* 3-(4-Hydroxyphenyl)pyruvate => Homogentisate. 3-(4-Hydroxyphenyl)pyruvate + Oxygen <=> Homogentisate + CO2 (R02521, EC 1.13.11.27). Catalysed by 4-hydroxyphenylpyruvate dioxygenase: 134745755, 134745908.
* L-Cysteine => [Enzyme]-S-sulfanylcysteine. [Enzyme]-cysteine + L-Cysteine <=> [Enzyme]-S-sulfanylcysteine + L-Alanine (R07460, EC 2.8.1.7). Catalysed by cysteine desulfurase: Nfs1 (134741066).
* Retinol <=> Retinal. Retinol + NADP+ <=> Retinal + NADPH + H+ (R08379, EC 1.1.1.300). Catalysed by retinol dehydrogenase 12: 134743360, 134743690, 134743719, 134750363, 134751149, 134752560, 134754909, 134755184; retinol dehydrogenase 13: 134748151.
* 7,8-Dihydrobiopterin => Tetrahydrobiopterin. Tetrahydrobiopterin + NADP+ <=> 7,8-Dihydrobiopterin + NADPH + H+ (R11765, EC 1.5.1.3). Catalysed by dihydrofolate reductase: Dhfr.
* THF-polyglutamate <=> THF-polyglutamate. ATP + THF-polyglutamate(n) + L-Glutamate <=> ADP + Orthophosphate + THF-polyglutamate(n+1) (R04241, EC 6.3.2.17). Catalysed by folylpolyglutamate synthase: 134754667.
* THF-polyglutamate => Tetrahydrofolate. THF-polyglutamate + (n-1) H2O <=> Tetrahydrofolate + (n-1) L-Glutamate (R04242, EC 3.4.19.9). Catalysed by gamma-glutamyl hydrolase: 134745157, 134753533.

Modules complete in this genome
* Ubiquinone biosynthesis, eukaryotes, 4-hydroxybenzoate + polyprenyl-PP => ubiquinone (M00128)
* Adenine ribonucleotide biosynthesis, IMP => ADP,ATP (M00049)
* Pyrimidine ribonucleotide biosynthesis, UMP => UDP/UTP,CDP/CTP (M00052)
* C1-unit interconversion, eukaryotes (M00141)
* Glutathione biosynthesis, glutamate => glutathione (M00118)
* Coenzyme A biosynthesis, pantothenate => CoA (M00120)
* Heme biosynthesis, animals and fungi, glycine => heme (M00868)
* Tetrahydrobiopterin biosynthesis, GTP => BH4 (M00842)
* Lipoic acid biosynthesis, eukaryotes, octanoyl-ACP => dihydrolipoyl-H (M00882)
* Lipoic acid biosynthesis, animals and bacteria, octanoyl-ACP => dihydrolipoyl-H => dihydrolipoyl-E2 (M00883)
* Molybdenum cofactor biosynthesis, GTP => molybdenum cofactor (M00880)
